# Cardiolipin Biosynthesis CL(a-13:0/i-20:0/22:0/i-22:0) (SMP0475776)

Organism: Homo sapiens
Category: Metabolite Pathway / Metabolic

## Description
Cardiolipin (CL) is an important component of the inner mitochondrial membrane where it constitutes about 20% of the total lipid composition. It is essential for the optimal function of numerous enzymes that are involved in mitochondrial energy metabolism (Wikipedia). Cardiolipin biosynthesis occurs mainly in the mitochondria, but there also exists an alternative synthesis route for CDP-diacylglycerol that takes place in the endoplasmic reticulum. This second route may supplement this pathway. All membrane-localized enzymes are coloured dark green in the image. First, dihydroxyacetone phosphate (or glycerone phosphate) from glycolysis is used by the cytosolic enzyme glycerol-3-phosphate dehydrogenase [NAD(+)] to synthesize sn-glycerol 3-phosphate. Second, the mitochondrial outer membrane enzyme glycerol-3-phosphate acyltransferase esterifies an acyl-group to the sn-1 position of sn-glycerol 3-phosphate to form 1-acyl-sn-glycerol 3-phosphate (lysophosphatidic acid or LPA). Third, the enzyme 1-acyl-sn-glycerol-3-phosphate acyltransferase converts LPA into phosphatidic acid (PA or 1,2-diacyl-sn-glycerol 3-phosphate) by esterifying an acyl-group to the sn-2 position of the glycerol backbone. PA is then transferred to the inner mitochondrial membrane to continue cardiolipin synthesis. Fourth, magnesium-dependent phosphatidate cytidylyltransferase catalyzes the conversion of PA into CDP-diacylglycerol. Fifth, CDP-diacylglycerol--glycerol-3-phosphate 3-phosphatidyltransferase synthesizes phosphatidylglycerophosphate (PGP). Sixth, phosphatidylglycerophosphatase and protein-tyrosine phosphatase dephosphorylates PGP to form phosphatidylglycerol (PG). Last, cardiolipin synthase catalyzes the synthesis of cardiolipin by transferring a phosphatidyl group from a second CDP-diacylglycerol to PG. It requires a divalent metal cation cofactor.

## Proteins
Glycerol-3-phosphate dehydrogenase [NAD(+)], cytoplasmic (GPD1, P21695); 1-Acyl-sn-glycerol-3-phosphate acyltransferase epsilon (AGPAT5, Q9NUQ2); Phosphatidate cytidylyltransferase 2 (CDS2, O95674); CDP-diacylglycerol--glycerol-3-phosphate 3-phosphatidyltransferase, mitochondrial (PGS1, Q32NB8); Phosphatidylglycerophosphatase and protein-tyrosine phosphatase 1 (PTPMT1, Q8WUK0); Cardiolipin synthase (CRLS1, Q9UJA2); Glycerol-3-phosphate acyltransferase

## Genes in the diagram
GPAM

## Metabolites
Anteisotridecanoyl-CoA; CDP-DG(a-13:0/i-20:0); Coenzyme A; Cytidine monophosphate; Cytidine triphosphate; Dihydroxyacetone phosphate; Glycerol 3-phosphate; Hydrogen Ion; Isoeicosanoyl-CoA; LysoPA(a-13:0/0:0); NAD; NADH; PA(a-13:0/i-20:0); PG(16:0/16:0); PGP(a-13:0/i-20:0); Phosphate; Pyrophosphate; Water

## Reactions among these elements
1. Dihydroxyacetone phosphate + NADH => Glycerol 3-phosphate + NAD; catalyst: Glycerol-3-phosphate dehydrogenase [NAD(+)], cytoplasmic (GPD1)
2. Anteisotridecanoyl-CoA + Glycerol 3-phosphate => Coenzyme A + LysoPA(a-13:0/0:0); catalyst: Glycerol-3-phosphate acyltransferase (GPAM)
3. LysoPA(a-13:0/0:0) + Isoeicosanoyl-CoA => PA(a-13:0/i-20:0) + Coenzyme A; catalyst: 1-Acyl-sn-glycerol-3-phosphate acyltransferase epsilon (AGPAT5)
4. Cytidine triphosphate + PA(a-13:0/i-20:0) => Pyrophosphate + CDP-DG(a-13:0/i-20:0); catalyst: Phosphatidate cytidylyltransferase 2 (CDS2)
5. CDP-DG(a-13:0/i-20:0) + Glycerol 3-phosphate => PGP(a-13:0/i-20:0) + Cytidine monophosphate; catalyst: CDP-diacylglycerol--glycerol-3-phosphate 3-phosphatidyltransferase, mitochondrial (PGS1)

## References
PMID 16678169, PMID 21173190, PMID 22409430, PMID 24549054, PMID 7772607, PMID 14702039, PMID 17974005